Cardiolipin Biosynthesis CL(14:1(11Z)/15:1(9Z)/16:1(11Z)/27:1(9Z)) (SMP0009079, PW009937)

Organism: Saccharomyces cerevisiae
Category: Metabolite Pathway / Metabolic

Reactions and transport
1. Hydrogen Ion + Glycerone phosphate + NADPH => NADP + Glycerol 3-phosphate
2. (2E)-Hexadecenoyl-CoA + Glycerol 3-phosphate => Coenzyme A + 1-palmitoylglycerol 3-phosphate; catalysed by Glycerol-3-phosphate O-acyltransferase (GPT2, SCT1)
3. Palmityl-CoA + 1-palmitoylglycerol 3-phosphate => Coenzyme A + PA(14:1(11Z)/15:1(9Z)); catalysed by oleoyl-CoA: lysophosphatidate acyltransferase (LOA1, ALE1, TGL4, SLC1, TGL5)
4. Transport: PA(14:1(11Z)/15:1(9Z)) [Mitochondrial Outer Membrane] => PA(14:1(11Z)/15:1(9Z)) [Inner Membrane]; transporter: Ups1/Mdm35p heterodimer (UPS1, MDM35)
5. Transport: PA(14:1(11Z)/15:1(9Z)) [Endoplasmic Reticulum] => PA(14:1(11Z)/15:1(9Z)) [Mitochondrial Outer Membrane]; transporter: ERMES COMPLEX (MMM1, MDM12, MDM10, MDM34)
6. PA(14:1(11Z)/15:1(9Z)) + Cytidine triphosphate + Hydrogen Ion => CDP-DG(14:1(11Z)/15:1(9Z)) + Pyrophosphate; catalysed by Phosphatidate cytidylyltransferase (CDS1, TAM41); EC 2.7.7.41
7. CDP-DG(14:1(11Z)/15:1(9Z)) + Glycerol 3-phosphate => Cytidine monophosphate + PGP(16:0/16:0) + Hydrogen Ion; catalysed by CDP-diacylglycerol--glycerol-3-phosphate 3-phosphatidyltransferase (PGS1); EC 2.7.8.5
8. Water + PGP(16:0/16:0) => PG(16:0/16:0) + Phosphate; catalysed by Phosphatidylglycerophosphatase GEP4, mitochondrial (GEP4); EC 3.1.3.27
9. PG(16:0/16:0) + CDP-DG(16:1(11Z)/27:1(9Z)) => Cytidine monophosphate + Hydrogen Ion + CL(14:1(11Z)/15:1(9Z)/16:1(11Z)/27:1(9Z)); catalysed by Cardiolipin synthase (CMP-forming) (CRD1); EC 2.7.8.41
10. CL(14:1(11Z)/15:1(9Z)/16:1(11Z)/27:1(9Z)) => CL(14:1(11Z)/15:1(9Z)/16:1(11Z)/27:1(9Z)) (the change is not specified)
11. CL(14:1(11Z)/15:1(9Z)/16:1(11Z)/27:1(9Z)) => 1-MLCL(0:0/16:0/16:0/16:0); catalysed by lipase Cldp1 (CENPK1137D_3078)
12. 1-MLCL(0:0/16:0/16:0/16:0) => 2-MLCL(16:0/16:0/16:0/0:0)
13. 2-MLCL(16:0/16:0/16:0/0:0) => 2-MLCL(16:0/16:0/16:0/0:0) (the change is not specified)
14. 2-MLCL(16:0/16:0/16:0/0:0) => CL(14:1(11Z)/15:1(9Z)/16:1(11Z)/27:1(9Z)); catalysed by transacylase Taz1p (CENPK1137D_1833)

Proteins
Glycerol-3-phosphate O-acyltransferase 2 (GPT2, P36148); Glycerol-3-phosphate O-acyltransferase 1 (SCT1, P32784); acyl-CoA:lyso-phospholipid acyltransferase (ALE1, Q08548); Probable 1-acyl-sn-glycerol-3-phosphate acyltransferase (SLC1, P33333); Lipase 4 (TGL4, P36165); Lysophosphatidic acid:oleoyl-CoA acyltransferase 1 (LOA1, Q06508); Lipase 5 (TGL5, Q12043); CDP-diacylglycerol--glycerol-3-phosphate 3-phosphatidyltransferase (PGS1, P25578); Phosphatidate cytidylyltransferase, mitochondrial (TAM41, P53230); Phosphatidylglycerophosphatase GEP4, mitochondrial (GEP4, P38812); Protein UPS1, mitochondrial (UPS1, Q05776); Mitochondrial distribution and morphology protein 34 (MDM34, P53083); Phosphatidate cytidylyltransferase (CDS1, P38221); Mitochondrial distribution and morphology protein 35 (MDM35, O60200); Maintenance of mitochondrial morphology protein 1 (MMM1, P41800); Mitochondrial distribution and morphology protein 10 (MDM10, P18409); Mitochondrial distribution and morphology protein 12 (MDM12, Q92328); Cardiolipin synthase (CMP-forming) (CRD1, Q07560); lipase Cldp1 (CENPK1137D_3078, N1P9W4); transacylase Taz1p (CENPK1137D_1833, N1NWI7)

Metabolites
(2E)-Hexadecenoyl-CoA; 1-MLCL(0:0/16:0/16:0/16:0); 1-palmitoylglycerol 3-phosphate; 2-MLCL(16:0/16:0/16:0/0:0); CDP-DG(14:1(11Z)/15:1(9Z)); CDP-DG(16:1(11Z)/27:1(9Z)); CL(14:1(11Z)/15:1(9Z)/16:1(11Z)/27:1(9Z)); Coenzyme A; Cytidine monophosphate; Cytidine triphosphate; Glycerol 3-phosphate; Glycerone phosphate; Hydrogen Ion; NADP; NADPH; PA(14:1(11Z)/15:1(9Z)); PG(16:0/16:0); PGP(16:0/16:0); Palmityl-CoA; Phosphate; Pyrophosphate; Water

Description
The biosynthesis of cardiolipin (CL) begins in the endoplasmic reticulum. Glycerone phosphate interacts with an NADPH resulting in the release of NADP and glycerol 3-phosphate. Glycerol 3-phosphate reacts with glycerol-3-phosphate O-acyltransferase resulting in the release of 1-acyl-sn-glycerol 3-phosphate (lysophosphatidic acid or LysoPA). The resulting compound reacts with an acyl-CoA via lysophosphatidate acyltransferase, resulting in the release of a phosphatidic acid (PA or 1,2-diacyl-sn-glycerol 3-phosphate). Phosphatidic acid is transported to the mitochondrial outer membrane. Once in, it gets transported into the mitochondrial inner membrane. The phosphatidic acid reacts with cytidine triphosphate through a phosphatidate cytidyltransferase resulting in the release of a CDP-diacylglycerol (CDP-DG). The resulting compound reacts with a glycerol 3-phosphate through a CDP-diacylglycerol-glycerol-3-phosphate 3-phosphatidyltransferase resulting in the release of cytidine monophosphate and phosphatidylglycerophosphate (PGP). PGP reacts with phosphatidylglycerophosphatase GEP4 resulting in the release of phosphatidylglycerol (PG). PG reacts with a CDP-DG through a cardiolipin synthase resulting in the release of CL and cytidine monophosphate. Cardiolipin remodelling begins with the removal of an acyl chain to form 1-monolysocardiolipin (1-MLCL) via the lipase Cld1p. This is followed by the enzyme Taz1p transferring an acyl chain from a phospholipid (e.g. phosphatidylcholine) to reform cardiolipin.

References
PMID 8196651, PMID 7961476, PMID 15210723, PMID 7476212, PMID 8789261, PMID 9169874, PMID 11544256, PMID 8196765, PMID 24374639, PMID 7608137, PMID 1332308, PMID 8972579, PMID 8203164